SRR22360841_bin.2 (ParkinsonLab/Chicken_microbiome): L-phenylalanine degradation II (anaerobic)
Organism: an organism or community that the file does not name
3 reactions and 1 gene.

1. L-Tryptophan:2-oxoglutarate aminotransferase (rxn00483_c0), EC 2.6.1.1, 2.6.1.57, 2.6.1.27
   2-Oxoglutarate + L-Tryptophan <=> L-Glutamate + Indolepyruvate  (cytosol)
   Genes: k141_21096_18_917

2. L-Phenylalanine:2-oxoglutarate aminotransferase (rxn00493_c0), EC 2.6.1.1, 2.6.1.57, 2.6.1.27
   2-Oxoglutarate + L-Phenylalanine <=> L-Glutamate + Phenylpyruvate  (cytosol)
   Genes: k141_21096_18_917

3. 5-Hydroxy-L-tryptophan:2-oxoglutarate aminotransferase (rxn01947_c0), EC 2.6.1.1, 2.6.1.57, 2.6.1.27
   2-Oxoglutarate + 5-Hydroxy-L-tryptophan <=> L-Glutamate + 5-Hydroxyindolepyruvate  (cytosol)
   Genes: k141_21096_18_917